One subsystem of SRR9274945.asm1 (Gibbons-Lab/2021_microbiome_course_data), a genome-scale metabolic model of an organism or community that the file does not name: 10 reactions and 1 gene.
The model file names no subsystems; reactions are grouped by the subsystem or pathway that their identifiers have in BiGG, VMH, KEGG or MetaCyc, so a group may be only a fragment of its pathway.

- H+ + 2 NADPH + 2 4 6 Trinitrotoluene -> 4 Hydroxylamino 2 6 dinitrotoluene + H2O + 2 NADP+ in the cytosol. TNT nitroreductase 4 Hydroxylamino 2 6 dinitrotoluene, encoded by k141_7_40.
- 4 Hydroxylamino 2 6 dinitrotoluene + 2 4 6 trinitrotoluene Meisenheimer dihydride complex -> N N bis 3 5 dinitrotolyl amine + H2O + Nitrite in the cytosol. 2 4 6 dinitrotoluene meisenheimer dihydrideTNT derived hydroxylamines condensation, spontaneous (no gene).
- N N bis 3 5 dinitrotolyl amine [cytosol] + H+ [periplasm] -> N N bis 3 5 dinitrotolyl amine [extracellular space] + H+ [cytosol]. N N bis 3 5 dinitrotolyl  amine extrusion pump, no gene assigned.
- H+ + 2 NADH + 2 4 6 Trinitrotoluene -> 4 Hydroxylamino 2 6 dinitrotoluene + H2O + 2 NAD+ in the cytosol. TNT nitroreductase 4 Hydroxylamino 2 6 dinitrotoluene, encoded by k141_7_40.
- H+ + 2 NADPH + 2 4 6 Trinitrotoluene -> 2 Hydroxylamino 4 6 dinitrotoluene + H2O + 2 NADP+ in the cytosol. TNT nitroreductase 2 Hydroxylamino 4 6 dinitrotoluene, encoded by k141_7_40.
- 2 Hydroxylamino 4 6 dinitrotoluene + 2 4 6 trinitrotoluene Meisenheimer dihydride complex -> N 2 methyl 3 5 dinitrophenyl 4 methyl 3 5 dinitroaniline + H2O + Nitrite in the cytosol. 2 4 6 dinitrotoluene meisenheimer dihydrideTNT derived hydroxylamines condensation, spontaneous (no gene).
- N 2 methyl 3 5 dinitrophenyl 4 methyl 3 5 dinitroaniline [cytosol] + H+ [periplasm] -> N 2 methyl 3 5 dinitrophenyl 4 methyl 3 5 dinitroaniline [extracellular space] + H+ [cytosol]. N  2 methyl 3 5 dinitrophenyl  4 methyl 3 5 dinitroaniline extrusion pump, no gene assigned.
- H+ + 2 NADH + 2 4 6 Trinitrotoluene -> 2 Hydroxylamino 4 6 dinitrotoluene + H2O + 2 NAD+ in the cytosol. TNT nitroreductase 2 Hydroxylamino 4 6 dinitrotoluene, encoded by k141_7_40.
- H+ + NADPH + 2 2 4 6 Trinitrotoluene -> NADP+ + 2 2 4 6 Trinitrotoluene Meisenheimer monohydride complex in the cytosol. TNT nitroreductase Meisenheimer monohydride complex forming, encoded by k141_7_40.
- H+ + NADPH + 2 2 4 6 Trinitrotoluene Meisenheimer monohydride complex -> NADP+ + 2 2 4 6 trinitrotoluene Meisenheimer dihydride complex in the cytosol. TNT nitroreductase Meisenheimer dihydride complex forming, encoded by k141_7_40.

Subsystem: Xenobiotic tolerance